One subsystem of 2702.96 (emmamglass/Gardnerella_Pangenome), a genome-scale metabolic model of Gardnerella vaginalis: 12 reactions and 15 genes.
The model file names no subsystems; reactions are grouped by the subsystem or pathway that their identifiers have in BiGG, VMH, KEGG or MetaCyc, so a group may be only a fragment of its pathway.
Gene identifiers with a prefix, such as bast:BAST_1683, appear to be sequence matches in KEGG and can belong to other species.

reaction | equation | compartment | EC | gene rule | PMID
2-Aminoadipic Aminotransferase | 2-Oxoglutarate + L-2-Aminoadipate <-> L-Glutamate + 2-Oxoadipate | cytosol | 2.6.1.39 | bast:BAST_1683 or dor:Desor_4581 | -
Acetyl-L,L-diaminopimelate aminotransferase | N-acetyl-LL-2,6-diaminopimelate + 2-Oxoglutarate <-> L-2-Acetamido-6-oxopimelate + L-Glutamate | cytosol | 2.6.1.- | btp:D805_0525 | -
N-Succinyl-L-2,6-Diaminoheptanedioate:2-Oxoglutarate Amino-Transferase | 2-Oxoglutarate + N-Succinyl-L-2,6-diaminopimelate <-> L-Glutamate + N-Succinyl-L-2-amino-6-oxopimelate | cytosol | 2.6.1.17 | bado:BBMN23_1061 | -
Succinyl-Coa:2,3,4,5-Tetrahydropyridine-2,6-Dicarboxylate N-Succinyltransferase | Succinyl-CoA + tetrahydrodipicolinate + H2O <-> N-Succinyl-L-2-amino-6-oxopimelate + CoA | cytosol | 2.3.1.117 | bla:BLA_1073 | -
N-Succinyl-LL-2,6-diaminoheptanedioate amidohydrolase | N-Succinyl-L-2,6-diaminopimelate + H2O <-> Succinate + LL-2,6-Diaminopimelate | cytosol | 3.5.1.18 | esi:Exig_2984 or smn:SMA_1759 or bbp:BBPR_0249 | -
DAPE | LL-2,6-Diaminopimelate <-> meso-2,6-Diaminopimelate | cytosol | 5.1.1.7 | btp:D805_0533 | -
DAP-decarboxylase | meso-2,6-Diaminopimelate + H+ -> L-Lysine + CO2 | cytosol | 4.1.1.20 | blo:BL1273 | -
meso-2,6-diaminoheptanedioate:NADP+ oxidoreductase (deaminating) | H2O + NADP + meso-2,6-Diaminopimelate <-> L-2-Amino-6-oxopimelate + NADPH + NH3 + H+ | cytosol | 1.4.1.16 | aos:AXE84_06435 | -
Udp-N-Acetylmuramoyl-L-Alanyl-D-Glutamate:(L)-Meso-2,6-Diaminoheptanedioate Gamma-Ligase (Adp-Forming) | ATP + meso-2,6-Diaminopimelate + UDP-N-acetylmuramoyl-L-alanyl-D-glutamate -> UDP-N-acetylmuramoyl-L-alanyl-D-gamma-glutamyl-meso-2-6-diaminopimelate + ADP + Phosphate + H+ | cytosol | 6.3.2.13 | bka:AH68_07330 | -
UDP-N-acetylmuramoyl-L-alanyl-D-glutamyl-meso-2,6-diaminopimeloyl-D-alanyl-D-alanine synthetase | UDP-N-acetylmuramoyl-L-alanyl-D-gamma-glutamyl-meso-2-6-diaminopimelate + ATP + Ala-Ala <-> UDP-N-acetylmuramoyl-L-alanyl-D-glutamyl-6-carboxy-L-lysyl-D-alanyl- D-alanine + ADP + Phosphate + H+ | cytosol | 6.3.2.10, 6.3.2.15 | slac:SKTS_14590 or pdo:PSDT_0634 | -
(S)-2,3,4,5-tetrahydropyridine-2,6-dicarboxylate:NAD(P)+ oxidoreductase | NAD + tetrahydrodipicolinate <-> Dihydrodipicolinate + NADH + H+ | cytosol | 1.3.1.26 | btp:D805_0468 | -
(S)-2,3,4,5-tetrahydropyridine-2,6-dicarboxylate:NAD(P)+ oxidoreductase | NADP + tetrahydrodipicolinate <-> NADPH + H+ + Dihydrodipicolinate | cytosol | 1.3.1.26 | btp:D805_0468 | -

Subsystem: Lysine biosynthesis